Reactions with no subsystem in Vibrio cholerae serotype O1 (strain M66-2) (part 3 of 5)
Subsystem of Path2Models BMID000000141314, a genome-scale metabolic model of Vibrio cholerae serotype O1 (strain M66-2). It holds 788 reactions and 515 genes.

305. MNXR23932_i, EC 1.1.1.100
   H(+) + a 3-oxo-stearoyl-[acp] + NADPH <-> a (R)-3-hydroxystearoyl-[acp] + NADP(+)  (intracellular)
   Genes: MetaCyc_GJAW_2008_MONOMER

306. MNXR23933_i, EC 4.2.1.59
   a trans-octadec-2-enoyl-[acp] + H2O <-> a (R)-3-hydroxystearoyl-[acp]  (intracellular)

307. MNXR24132_i, EC 1.3.1.10
   H(+) + a trans-Δ3-cis-Δ5-dodecenoyl-[acp] + NADPH <-> a cis-Δ5-dodecenoyl-[acp] + NADP(+)  (intracellular)

308. MNXR37315_i, EC 2.3.1.41
   a 3-oxo-cis-Δ7-tetradecenoyl-[acp] + CO(2) + holo-[acyl-carrier protein] <-> a cis-Δ5-dodecenoyl-[acp] + a malonyl-[acp]  (intracellular)
   Genes: MetaCyc_GJAW_3476_MONOMER or MetaCyc_GJAW_2006_MONOMER or MetaCyc_GJAW_2010_MONOMER or MetaCyc_GJAW_2097_MONOMER

309. MNXR37880_i, EC 2.3.1.41
   CO(2) + a 3-oxo-hexanoyl-[acp] + holo-[acyl-carrier protein] <-> a butyryl-[acp] + a malonyl-[acp]  (intracellular)
   Genes: MetaCyc_GJAW_3476_MONOMER or MetaCyc_GJAW_2006_MONOMER or MetaCyc_GJAW_2010_MONOMER or MetaCyc_GJAW_2097_MONOMER

310. MNXR63792_i, EC 2.3.1.41
   H(+) + a butyryl-[acp] + malonyl-CoA <-> CoA + CO(2) + a 3-oxo-hexanoyl-[acp]  (intracellular)
   Genes: MetaCyc_GJAW_3476_MONOMER or MetaCyc_GJAW_2006_MONOMER or MetaCyc_GJAW_2010_MONOMER or MetaCyc_GJAW_2097_MONOMER

311. MNXR23864_i, EC 1.1.1.100
   H(+) + NADPH + a 3-oxo-hexanoyl-[acp] <-> an (R)-3-hydroxyhexanoyl-[acp] + NADP(+)  (intracellular)
   Genes: MetaCyc_GJAW_2008_MONOMER

312. MNXR23865_i, EC 4.2.1.59
   H2O + a trans hex-2-enoyl-[acp] <-> an (R)-3-hydroxyhexanoyl-[acp]  (intracellular)

313. MNXR21508_i, EC 1.3.1.10
   H(+) + an enoylglutaryl-[acp] methyl ester + NADPH <-> a glutaryl-[acp] methyl ester + NADP(+)  (intracellular)

314. MNXR37413_i, EC 2.3.1.41
   a 3-oxo-pimelyl-[acp] methyl ester + CO(2) + holo-[acyl-carrier protein] <-> a glutaryl-[acp] methyl ester + a malonyl-[acp]  (intracellular)
   Genes: MetaCyc_GJAW_3476_MONOMER or MetaCyc_GJAW_2006_MONOMER or MetaCyc_GJAW_2010_MONOMER or MetaCyc_GJAW_2097_MONOMER

315. MNXR64033_i, EC 2.3.1.41
   a cis-delta7-C26:1-[acp] + a malonyl-[acp] <-> a cis-delta9-3-oxo-C28:1-[acp] + CO(2) + holo-[acyl-carrier protein]  (intracellular)
   Genes: MetaCyc_GJAW_3476_MONOMER or MetaCyc_GJAW_2006_MONOMER or MetaCyc_GJAW_2010_MONOMER or MetaCyc_GJAW_2097_MONOMER

316. MNXR64035_i, EC 1.1.1.100
   H(+) + a cis-delta9-3-oxo-C28:1-[acp] + NADPH <-> a cis-delta9-3-hydroxyC28:1-[acp] + NADP(+)  (intracellular)

317. MNXR21512_i, EC 1.3.1.10
   H(+) + an enoylpimelyl-[acp] methyl ester + NADPH <-> a pimelyl-[acp] methyl ester + NADP(+)  (intracellular)

318. MNXR21513_i, EC 3.1.1.85
   H(+) + a pimelyl-[acp] + methanol <-> a pimelyl-[acp] methyl ester + H2O  (intracellular)
   Genes: MetaCyc_GJAW_2722_MONOMER

319. reduced-riboflavin:NADP+ oxidoreductase, EC 1.5.1.30, 1.5.1.41
   2 H(+) + riboflavin + NADPH <-> H(+) + reduced riboflavin + NADP(+)  (intracellular)
   Genes: MetaCyc_GJAW_311_MONOMER

320. MNXR20512_i, EC 1.2.1.50
   H(+) + acyl-CoA + NADPH <-> CoA + NADP(+) + long-chain aldehydes  (intracellular)
   Genes: MetaCyc_GJAW_255_MONOMER

321. MNXR62155_i, EC 1.2.1.50
   H(+) + acyl-CoA + NADPH <-> CoA + NADP(+) + a very-long-chain aldehyde  (intracellular)
   Genes: MetaCyc_GJAW_255_MONOMER

322. MNXR63284_i, EC 1.1.1.36
   H(+) + NADPH + acetoacetyl-CoA <-> (R)-3-hydroxybutanoyl-CoA(4-) + NADP(+)  (intracellular)
   Genes: MetaCyc_GJAW_3416_MONOMER

323. MNXR62894_i, EC 1.1.1.36
   H(+) + 3-oxo-fatty acyl-CoA(4-) + NADPH <-> NADP(+) + a (3R)-3-hydroxyacyl-CoA  (intracellular)
   Genes: MetaCyc_GJAW_3416_MONOMER

324. MNXR20609_i, EC 5.1.2.3
   a (3R)-3-hydroxyacyl-CoA <-> a (3S)-3-hydroxyacyl-CoA  (intracellular)
   Genes: MetaCyc_GJAW_1064_MONOMER

325. MNXR20333_i, EC 4.2.1.17, 4.2.1.74
   H2O + a trans-2-enoyl-CoA <-> a (3S)-3-hydroxyacyl-CoA  (intracellular)
   Genes: MetaCyc_GJAW_2767_MONOMER

326. MNXR61444_i, EC 1.1.1.211, 1.1.1.35
   H(+) + NADH(2-) + 3-oxo-fatty acyl-CoA(4-) <-> a (3S)-3-hydroxyacyl-CoA + NAD(+)  (intracellular)
   Genes: MetaCyc_GJAW_1064_MONOMER

327. MNXR26379_i, EC 1.17.1.4
   2 H(+) + NADH(2-) + urate <-> 9H-xanthine + H2O + NAD(+)  (intracellular)

328. Dihydrolipoamide:NAD+ oxidoreductase, EC 1.8.1.4
   H(+) + NADH(2-) + lipoamide <-> (R)-dihydrolipoamide + NAD(+)  (intracellular)
   Genes: MetaCyc_GJAW_2643_MONOMER or MetaCyc_GJAW_2414_MONOMER

329. MNXR55828_i, EC 2.3.1.12
   (R)-dihydrolipoamide + acetyl-CoA(4-) <-> CoA + S-acetyldihydrolipoamide  (intracellular)
   Genes: MetaCyc_GJAW_2415_MONOMER

330. MNXR22918_i, EC 1.8.1.4
   H(+) + NADH(2-) + an [apo BCAA dehydrogenase E2 protein] N6-lipoyl-L-lysine <-> an [apo BCAA dehydrogenase E2 protein] N6-dihydrolipoyl-L-lysine + NAD(+)  (intracellular)
   Genes: MetaCyc_GJAW_2414_MONOMER

331. MNXR19382_i, EC 2.3.1.168
   isobutyryl-CoA + an [apo BCAA dehydrogenase E2 protein] N6-dihydrolipoyl-L-lysine <-> an [apo BCAA dehydrogenase E2 protein] N6-S-[2-methylpropanoyl]dihydrolipoyl-L-lysine + CoA  (intracellular)

332. MNXR61463_i, EC 1.2.4.4
   H(+) + 3-methyl-2-oxobutanoate + an [apo BCAA dehydrogenase E2 protein] N6-lipoyl-L-lysine <-> an [apo BCAA dehydrogenase E2 protein] N6-S-[2-methylpropanoyl]dihydrolipoyl-L-lysine + CO(2)  (intracellular)

333. 2-oxo-acid carboxy-lyase (aldehyde-forming), EC 4.1.1.1
   H(+) + a 2-oxocarboxylate <-> CO(2) + aldehyde  (intracellular)
   Genes: MetaCyc_GJAW_2244_MONOMER

334. primary_alcohol:NADP+ oxidoreductase, EC 1.1.1.2, 1.1.1.71
   H(+) + aldehyde + NADPH <-> NADP(+) + a primary alcohol  (intracellular)
   Genes: MetaCyc_GJAW_26_MONOMER

335. MNXR63926_i, EC 1.11.1.15
   thioredoxin + alkyl hydroperoxide <-> thioredoxin disulfide + H2O + a primary alcohol  (intracellular)
   Genes: MetaCyc_GJAW_839_MONOMER or MetaCyc_GJAW_2148_MONOMER

336. Glycerophosphodiester glycerophosphohydrolase, EC 3.1.4.46
   H2O + glycerol 1-phosphodiester <-> H(+) + sn-glycerol 3-phosphate(2-) + a primary alcohol  (intracellular)
   Genes: MetaCyc_GJAW_1560_MONOMER or MetaCyc_GJAW_2913_MONOMER

337. RXN-13805
   hexadecanedioyl-CoA: C37H60N7O19P3S + sn-glycerol 3-phosphate(2-) <-> CoA + 1-C16:0-DCA-2-LPA: C19H35O9P  (intracellular)
   Genes: MetaCyc_GJAW_526_MONOMER or MetaCyc_GJAW_2011_MONOMER or MetaCyc_GJAW_98_MONOMER

338. MNXR63856_i
   sn-glycerol 1-phosphate(2-) + a diacylglycerol prolipoprotein <-> a prolipoprotein + sn-glycerol 3-phosphate(2-)  (intracellular)
   Genes: MetaCyc_GJAW_686_MONOMER

339. MNXR61799_i, EC 3.4.23.36
   a prolipoprotein + H2O <-> a cleaved lipoprotein signal peptide + lipoprotein  (intracellular)
   Genes: MetaCyc_GJAW_854_MONOMER or MetaCyc_GJAW_2428_MONOMER or MetaCyc_GJAW_695_MONOMER

340. MNXR55516_i, EC 1.1.5.3, 1.1.99.5
   Ubiquinone-8 + sn-glycerol 3-phosphate(2-) <-> ubiquinol-8 + glycerone phosphate  (intracellular)
   Genes: MetaCyc_GJAW_3475_MONOMER or MetaCyc_GJAW_3382_MONOMER or MetaCyc_GJAW_3473_MONOMER or MetaCyc_GJAW_3474_MONOMER

341. MNXR49865_i, EC 1.1.5.3
   glycerone phosphate + an electron-transfer-related quinol <-> an electron-transfer-related quinone + sn-glycerol 3-phosphate(2-)  (intracellular)
   Genes: MetaCyc_GJAW_3475_MONOMER or MetaCyc_GJAW_3382_MONOMER or MetaCyc_GJAW_3473_MONOMER or MetaCyc_GJAW_3474_MONOMER

342. MNXR49244_i, EC 1.1.5.-
   pyruvate + an electron-transfer-related quinol <-> an electron-transfer-related quinone + (R)-lactate  (intracellular)

343. MNXR63900_i, EC 1.1.5.3
   L-glutamine residue + sn-glycerol 3-phosphate(2-) <-> an ubiquinol + glycerone phosphate  (intracellular)
   Genes: MetaCyc_GJAW_3475_MONOMER

344. MNXR63948_i, EC 1.3.5.2, 1.3.99.11
   (S)-dihydroorotate + L-glutamine residue <-> an ubiquinol + orotate  (intracellular)
   Genes: MetaCyc_GJAW_1500_MONOMER

345. MNXR64189_i, EC 1.3.5.1
   succinate(2-) + L-glutamine residue <-> an ubiquinol + fumarate(2-)  (intracellular)
   Genes: MetaCyc_GJAW_2077_MONOMER

346. MNXR63906_i, EC 1.10.3.-
   4 H(+) + 2 H2O + 2 L-glutamine residue <-> 4 H(+) + 2 an ubiquinol + dioxygen  (intracellular)
   Genes: MetaCyc_GJAW_3599_MONOMER or MetaCyc_GJAW_3600_MONOMER or MetaCyc_GJAW_1829_MONOMER or MetaCyc_GJAW_1830_MONOMER

347. MNXR62587_i, EC 1.10.3.10, 1.10.3.11
   5 H(+) + 2 H2O + 2 L-glutamine residue <-> 5 H(+) + 2 an ubiquinol + dioxygen  (intracellular)
   Genes: MetaCyc_GJAW_3599_MONOMER or MetaCyc_GJAW_3600_MONOMER or MetaCyc_GJAW_1829_MONOMER or MetaCyc_GJAW_1830_MONOMER

348. MNXR63940_i, EC 1.7.99.4
   nitrite + H2O + L-glutamine residue <-> an ubiquinol + nitrate  (intracellular)
   Genes: MetaCyc_GJAW_3403_MONOMER

349. MNXR63912_i, EC 1.6.5.3, 1.6.5.9
   H(+) + NADH(2-) + L-glutamine residue <-> an ubiquinol + NAD(+)  (intracellular)
   Genes: MetaCyc_GJAW_2932_MONOMER or MetaCyc_GJAW_2934_MONOMER or MetaCyc_GJAW_1585_MONOMER

350. MNXR62045_i, EC 1.6.5.3
   5 H(+) + NADH(2-) + L-glutamine residue <-> 4 H(+) + an ubiquinol + NAD(+)  (intracellular)
   Genes: MetaCyc_GJAW_2932_MONOMER or MetaCyc_GJAW_2934_MONOMER or MetaCyc_GJAW_1585_MONOMER

351. MNXR63984_i
   H(+) + an ubiquinol + (S)-1-pyrroline-5-carboxylate <-> L-proline + L-glutamine residue  (intracellular)
   Genes: MetaCyc_GJAW_3799_MONOMER

352. MNXR24110_i, EC 1.8.1.4
   H(+) + NADH(2-) + a [pyruvate dehydrogenase E2 protein] N6-lipoyl-L-lysine <-> a [pyruvate dehydrogenase E2 protein] N6-dihydrolipoyl-L-lysine + NAD(+)  (intracellular)
   Genes: MetaCyc_GJAW_2414_MONOMER

353. MNXR24111_i, EC 2.3.1.12
   CoA + a [pyruvate dehydrogenase E2 protein] N6-S-acetyldihydrolipoyl-L-lysine <-> a [pyruvate dehydrogenase E2 protein] N6-dihydrolipoyl-L-lysine + acetyl-CoA(4-)  (intracellular)
   Genes: MetaCyc_GJAW_2415_MONOMER

354. MNXR62625_i, EC 2.3.1.9
   CoA + β-ketovaleryl-CoA <-> acetyl-CoA(4-) + propanoyl-CoA  (intracellular)
   Genes: MetaCyc_GJAW_3415_MONOMER

355. MNXR62028_i, EC 2.3.1.9
   CoA + 2-methylacetoacetyl-CoA(4-) <-> acetyl-CoA(4-) + propanoyl-CoA  (intracellular)
   Genes: MetaCyc_GJAW_3415_MONOMER

356. MNXR61478_i, EC 2.3.3.5
   H2O + oxaloacetate + propanoyl-CoA <-> H(+) + CoA + (2S,3S)-2-methylcitrate(3-)  (intracellular)
   Genes: MetaCyc_GJAW_1358_MONOMER

357. MNXR62675_i, EC 1.2.1.-
   H(+) + NADH(2-) + propanoyl-CoA <-> CoA + NAD(+) + propanal  (intracellular)
   Genes: MetaCyc_GJAW_2020_MONOMER

358. MNXR22917_i, EC 1.8.1.4
   H(+) + NADH(2-) + a [2-oxoglutarate dehydrogenase E2 protein] N6-lipoyl-L-lysine <-> a [2-oxoglutarate dehydrogenase E2 protein] N6-dihydrolipoyl-L-lysine + NAD(+)  (intracellular)
   Genes: MetaCyc_GJAW_2414_MONOMER

359. MNXR61473_i, EC 1.8.1.4
   H(+) + NADH(2-) + a [lipoyl-carrier protein] N6-lipoyl-L-lysine <-> a [lipoyl-carrier protein] N6-dihydrolipoyl-L-lysine + NAD(+)  (intracellular)
   Genes: MetaCyc_GJAW_2643_MONOMER or MetaCyc_GJAW_2414_MONOMER

360. 3-methyl-2-oxobutanoate:NAD+ oxidoreductase (CoA-mehtylpropanoylating), EC 1.2.1.25
   CoA + 3-methyl-2-oxobutanoate + NAD(+) <-> NADH(2-) + CO(2) + isobutyryl-CoA  (intracellular)

361. MNXR24112_i, EC 1.2.4.1
   H(+) + pyruvate + a [pyruvate dehydrogenase E2 protein] N6-lipoyl-L-lysine <-> CO(2) + a [pyruvate dehydrogenase E2 protein] N6-S-acetyldihydrolipoyl-L-lysine  (intracellular)
   Genes: MetaCyc_GJAW_2416_MONOMER

362. MNXR62612_i
   Thiamine diphosphate + a [pyruvate dehydrogenase E2 protein] N6-S-acetyldihydrolipoyl-L-lysine <-> a [pyruvate dehydrogenase E2 protein] N6-lipoyl-L-lysine + 2-Hydroxyethyl-ThPP  (intracellular)
   Genes: MetaCyc_GJAW_2416_MONOMER

363. 2-Acetolactate pyruvate-lyase (carboxylating), EC 2.2.1.6
   pyruvate + 2-Hydroxyethyl-ThPP <-> H(+) + 2-acetyllactate + Thiamine diphosphate  (intracellular)
   Genes: VCM66_0030 or VCM66_0031 or VCM66_1530 or VCM66_2404 or VCM66_2405

364. R03758, EC 1.1.1.103
   2 H(+) + L-2-amino-3-oxobutanoate <-> ammonioacetone + CO(2)  (intracellular)

365. MNXR22886_i, EC 4.1.1.72
   H(+) + 3-methyl-2-oxobutanoate <-> CO(2) + isobutyraldehyde  (intracellular)

366. MNXR22890_i, EC 1.1.1.1
   H(+) + NADH(2-) + isobutyraldehyde <-> isobutanol + NAD(+)  (intracellular)
   Genes: MetaCyc_GJAW_2020_MONOMER

367. RXN-13872
   NAD(+) <-> cyclic ADP-ribose: C15H20N5O13P2 + nicotinamide  (intracellular)

368. RXN-13873
   cyclic ADP-ribose: C15H20N5O13P2 + H2O <-> ADP-D-ribose + H(+)  (intracellular)

369. RXN-13909
   q-10-formyldihydrofolate: C20H19N7O7 + NADH(2-) + H(+) <-> 10-formyltetrahydrofolate(2-) + NAD(+)  (intracellular)
   Genes: MetaCyc_GJAW_3362_MONOMER or MetaCyc_GJAW_2958_MONOMER

370. MNXR62026_i, EC 2.1.2.9
   (6S)-5,6,7,8-tetrahydrofolate + N-formylmethionyl-tRNA(fMet) <-> 10-formyltetrahydrofolate(2-) + L-methionyl-tRNA(fMet)  (intracellular)
   Genes: MetaCyc_GJAW_45_MONOMER

371. RXN-13907
   L-phenylalanine + 10-formyltetrahydrofolate(2-) + dioxygen <-> L-tyrosine zwitterion + 10-formyltetrahydrofolate-4a-carbinolamine: C20H21N7O8  (intracellular)
   Genes: MetaCyc_GJAW_3555_MONOMER

372. L-phenylalanine,tetrahydrobiopterin:oxygen oxidoreductase(4-hydroxylating), EC 1.14.16.1
   5,6,7,8-tetrahydrobiopterin + dioxygen + L-phenylalanine <-> 4a-hydroxytetrahydrobiopterin + L-tyrosine zwitterion  (intracellular)
   Genes: MetaCyc_GJAW_3555_MONOMER

373. MNXR37718_i, EC 4.2.1.96
   4a-hydroxytetrahydrobiopterin <-> H2O + 7,8-dihydrobiopterin  (intracellular)
   Genes: MetaCyc_GJAW_3554_MONOMER

374. MNXR37719_i, EC 1.5.1.-
   5,6,7,8-tetrahydrobiopterin + NAD(+) <-> H(+) + NADH(2-) + 7,8-dihydrobiopterin  (intracellular)
   Genes: MetaCyc_GJAW_3362_MONOMER

375. MNXR9877_i, EC 3.6.1.18, 3.6.1.22, 3.6.1.9
   2 H(+) + AMP + NMNH <-> NADH(2-) + H2O  (intracellular)
   Genes: MetaCyc_GJAW_339_MONOMER

376. MNXR22348_i
   NADH(2-) + H2O <-> (6S)-6beta-hydroxy-1,4,5,6-tetrahydronicotinamide adenine dinucleotide  (intracellular)

377. MNXR22349_i
   NADH(2-) + H2O <-> (6R)-6beta-hydroxy-1,4,5,6-tetrahydronicotinamide adenine dinucleotide  (intracellular)

378. MNXR22908_i, EC 1.1.1.1
   H(+) + NADH(2-) + 2-methylbutanal <-> 2-methylbutan-1-ol + NAD(+)  (intracellular)
   Genes: MetaCyc_GJAW_2020_MONOMER

379. MNXR22689_i, EC 1.1.1.1
   H(+) + NADH(2-) + 3-indoleglycolaldehyde <-> NAD(+) + indole-3-glycol  (intracellular)
   Genes: MetaCyc_GJAW_2020_MONOMER

380. MNXR21032_i, EC 1.1.1.1
   H(+) + NADH(2-) + (5-hydroxyindol-3-yl)acetaldehyde <-> NAD(+) + 5-hydroxytryptophol  (intracellular)
   Genes: MetaCyc_GJAW_2020_MONOMER

381. 3-Methylbutanol:NAD(P) oxidoreductase, EC 1.1.1.1, 1.1.1.265
   H(+) + NADH(2-) + 3-methylbutanal <-> isoamylol + NAD(+)  (intracellular)
   Genes: MetaCyc_GJAW_2020_MONOMER

382. RXN66-478
   phytol + NAD(+) <-> phytenal: C20H38O + NADH(2-) + H(+)  (intracellular)
   Genes: MetaCyc_GJAW_2020_MONOMER

383. MNXR21100_i, EC 1.1.1.1
   H(+) + NADH(2-) + 3-methoxy-4-hydroxyphenylglycolaldehyde <-> 3-methoxy-4-hydroxyphenylglycol + NAD(+)  (intracellular)
   Genes: MetaCyc_GJAW_2020_MONOMER

384. Secondary_alcohol:NAD+ oxidoreductase, EC 1.1.1.1, 1.1.1.-
   H(+) + NADH(2-) + ketone <-> a secondary alcohol + NAD(+)  (intracellular)
   Genes: MetaCyc_GJAW_26_MONOMER or MetaCyc_GJAW_2020_MONOMER

385. MNXR22914_i, EC 1.1.1.1
   H(+) + NADH(2-) + 3-methylthiopropanal <-> 3-methylthiopropanol + NAD(+)  (intracellular)
   Genes: MetaCyc_GJAW_2020_MONOMER

386. MNXR23949_i, EC 1.3.1.9
   H(+) + NADH(2-) + a trans hex-2-enoyl-[acp] <-> a hexanoyl-[acp] + NAD(+)  (intracellular)

387. MNXR63793_i, EC 2.3.1.41
   H(+) + a hexanoyl-[acp] + malonyl-CoA <-> CoA + CO(2) + a 3-oxo-octanoyl-[acp]  (intracellular)
   Genes: MetaCyc_GJAW_3476_MONOMER or MetaCyc_GJAW_2006_MONOMER or MetaCyc_GJAW_2010_MONOMER or MetaCyc_GJAW_2097_MONOMER

388. MNXR61836_i, EC 2.3.1.37
   H(+) + glycine + succinyl-CoA <-> CoA + CO(2) + 5-aminolevulinate  (intracellular)
   Genes: MetaCyc_GJAW_3614_MONOMER

389. MNXR22038_i
   H(+) + a reduced hydrogenase 3 + CO(2) <-> an oxidized hydrogenase 3 + formate  (intracellular)
   Genes: MetaCyc_GJAW_1519_MONOMER or MetaCyc_GJAW_1520_MONOMER or MetaCyc_GJAW_1521_MONOMER

390. MNXR62576_i
   2 H(+) + a reduced hydrogenase 3 <-> an oxidized hydrogenase 3 + H2  (intracellular)

391. hydrogen:ferredoxin oxidoreductase, EC 1.12.7.2, 1.12.99.-
   2 H(+) + reduced ferredoxin <-> oxidized ferredoxin + H2  (intracellular)

392. GTP 7,8-8,9-dihydrolase, EC 3.5.4.16
   H2O + GTP <-> H(+) + formate + 7,8-dihydroneopterin 3'-triphosphate(4-)  (intracellular)
   Genes: MetaCyc_GJAW_3341_MONOMER

393. MNXR22734_i, EC 6.3.4.3
   ADP + an N10-formyl-tetrahydrofolate + phosphate <-> a tetrahydrofolate-glutamate + ATP + formate  (intracellular)
   Genes: MetaCyc_GJAW_3339_MONOMER

394. glycinamide ribonucleotide transformylase, EC 2.1.2.-
   H(+) + N(2)-formyl-N(1)-(5-phospho-D-ribosyl)glycinamide(2-) + ADP + phosphate <-> ATP + formate + N(1)-(5-phospho-D-ribosyl)glycinamide(1-)  (intracellular)
   Genes: MetaCyc_GJAW_1249_MONOMER

395. MNXR63351_i
   2 H(+) + H2O + dioxygen + 4-Imidazolone-5-propanoate <-> NH4(+) + formate + 4-oxoglutaramate  (intracellular)

396. MNXR22864_i
   H2O + formyl-isoglutamine <-> formate + L-isoglutamine  (intracellular)

397. MNXR61902_i, EC 3.5.1.44
   H2O + a [protein]-L-glutamine <-> NH4(+) + peptidyl-glutamate  (intracellular)
   Genes: MetaCyc_GJAW_3815_MONOMER

398. MNXR62022_i, EC 3.1.1.61
   methanol + peptidyl-glutamate <-> a protein-L-glutamate--O5-methyl-ester + H2O  (intracellular)
   Genes: MetaCyc_GJAW_3814_MONOMER or MetaCyc_GJAW_2051_MONOMER or MetaCyc_GJAW_1422_MONOMER

399. MNXR61903_i, EC 2.1.1.80
   S-adenosyl-L-methionine + peptidyl-glutamate <-> a protein-L-glutamate--O5-methyl-ester + S-adenosyl-L-homocysteine  (intracellular)
   Genes: MetaCyc_GJAW_3816_MONOMER or MetaCyc_GJAW_1420_MONOMER or MetaCyc_GJAW_2204_MONOMER

400. MNXR37815_i, EC 2.1.1.151
   H(+) + S-adenosyl-L-homocysteine + cobalt-precorrin-3 <-> S-adenosyl-L-methionine + cobalt-precorrin-2  (intracellular)

401. MNXR62487_i, EC 2.1.1.166
   H(+) + 2-O-methyluridine2552 in 23S rRNA + S-adenosyl-L-homocysteine <-> uridine2552 in 23S rRNA + S-adenosyl-L-methionine  (intracellular)
   Genes: MetaCyc_GJAW_646_MONOMER

402. MNXR62408_i, EC 2.1.1.185
   H(+) + 2-O-methylguanosine2251 in 23S rRNA + S-adenosyl-L-homocysteine <-> guanosine2251 in 23S rRNA + S-adenosyl-L-methionine  (intracellular)
   Genes: MetaCyc_GJAW_2604_MONOMER

403. MNXR57399_i, EC 2.1.1.189
   H(+) + 5-methyluracil747 in 23S rRNA + S-adenosyl-L-homocysteine <-> uracil747 in 23S rRNA + S-adenosyl-L-methionine  (intracellular)
   Genes: MetaCyc_GJAW_2454_MONOMER

404. MNXR57541_i, EC 2.1.1.221
   H(+) + S-adenosyl-L-homocysteine + N1-methylguanine9 in tRNA <-> guanine9 in tRNA + S-adenosyl-L-methionine  (intracellular)
   Genes: MetaCyc_GJAW_574_MONOMER

405. MNXR57540_i, EC 2.1.1.228
   H(+) + S-adenosyl-L-homocysteine + N1-methylguanine37 in tRNA <-> guanine37 in tRNA + S-adenosyl-L-methionine  (intracellular)
   Genes: MetaCyc_GJAW_574_MONOMER

406. MNXR49698_i, EC 2.1.1.-
   S-adenosyl-L-homocysteine + a methylated methyl acceptor <-> S-adenosyl-L-methionine + a demethylated methyl acceptor  (intracellular)

407. MNXR24845_i, EC 2.1.1.33
   S-adenosyl-L-homocysteine + N7-methylguanine46 in tRNA <-> guanine46 in tRNA + S-adenosyl-L-methionine  (intracellular)
   Genes: MetaCyc_GJAW_482_MONOMER

408. S-adenosyl-L-methionine:tRNA 5-methylaminomethyl-2-thiouridine methyltransferase, EC 2.1.1.61
   H(+) + S-adenosyl-L-homocysteine + tRNA containing 5-methylaminomethyl-2-thiouridylate <-> S-adenosyl-L-methionine + a tRNA containing 5-aminomethyl-2-thiouridine  (intracellular)
   Genes: MetaCyc_GJAW_2098_MONOMER or MetaCyc_GJAW_1146_MONOMER

409. MNXR62389_i, EC 2.1.1.197
   S-adenosyl-L-homocysteine + malonyl-CoA methyl ester <-> S-adenosyl-L-methionine + malonyl-CoA  (intracellular)

410. MNXR63875_i, EC 6.4.1.2
   a biotinylated [BCCP dimer] + malonyl-CoA <-> a carboxylated-biotinylated [BCCP dimer] + acetyl-CoA(4-)  (intracellular)
   Genes: MetaCyc_GJAW_1017_MONOMER or MetaCyc_GJAW_2248_MONOMER

411. MNXR20175_i, EC 6.3.4.14
   H(+) + a carboxylated-biotinylated [BCCP dimer] + ADP + phosphate <-> ATP + bicarbonate + a biotinylated [BCCP dimer]  (intracellular)
   Genes: MetaCyc_GJAW_295_MONOMER

412. MNXR6776_i, EC 4.1.1.31
   oxaloacetate + phosphate <-> bicarbonate + phosphoenolpyruvate  (intracellular)
   Genes: MetaCyc_GJAW_2651_MONOMER

413. MNXR61613_i, EC 2.7.3.9
   pyruvate + 3'-phospho-L-histidine <-> a [protein]-L-histidine + phosphoenolpyruvate  (intracellular)
   Genes: MetaCyc_GJAW_684_MONOMER or MetaCyc_GJAW_982_MONOMER

414. MNXR61950_i, EC 2.7.1.69
   H2O + a [protein]-L-histidine + D-fructofuranose 1-phosphate(2-) <-> keto-D-fructose + 3'-phospho-L-histidine  (intracellular)
   Genes: MetaCyc_GJAW_3378_MONOMER or MetaCyc_GJAW_3771_MONOMER or MetaCyc_GJAW_924_MONOMER or MetaCyc_GJAW_1012_MONOMER or MetaCyc_GJAW_1302_MONOMER or MetaCyc_GJAW_2538_MONOMER

415. MNXR37417_i, EC 2.7.1.4
   H(+) + ADP + beta-D-fructofuranose 6-phosphate(2-) <-> keto-D-fructose + ATP  (intracellular)
   Genes: MetaCyc_GJAW_3381_MONOMER or MetaCyc_GJAW_3433_MONOMER

416. MNXR61610_i, EC 2.7.1.69
   sucrose + 3'-phospho-L-histidine <-> a [protein]-L-histidine + sugar phosphate  (intracellular)
   Genes: MetaCyc_GJAW_1810_MONOMER or MetaCyc_GJAW_3378_MONOMER or MetaCyc_GJAW_3771_MONOMER or MetaCyc_GJAW_924_MONOMER or MetaCyc_GJAW_1012_MONOMER or MetaCyc_GJAW_1302_MONOMER or MetaCyc_GJAW_2538_MONOMER

417. MNXR62005_i, EC 2.7.1.69
   3'-phospho-L-histidine + alpha-lactose <-> lactose 6-phosphate + a [protein]-L-histidine  (intracellular)
   Genes: MetaCyc_GJAW_3378_MONOMER or MetaCyc_GJAW_3771_MONOMER or MetaCyc_GJAW_924_MONOMER or MetaCyc_GJAW_1012_MONOMER or MetaCyc_GJAW_1302_MONOMER or MetaCyc_GJAW_2538_MONOMER

418. MNXR22800_i
   2 a biotinylated [BCCP monomer] <-> a biotinylated [BCCP dimer]  (intracellular)

419. MNXR61851_i, EC 2.3.1.9
   CoA + acetoacetyl-CoA <-> 2 acetyl-CoA(4-)  (intracellular)
   Genes: MetaCyc_GJAW_3415_MONOMER

420. MNXR62627_i, EC 2.3.1.16
   CoA + 3-oxohexanoyl-CoA <-> acetyl-CoA(4-) + butanoyl-CoA  (intracellular)
   Genes: MetaCyc_GJAW_1063_MONOMER or MetaCyc_GJAW_2768_MONOMER

421. MNXR22325_i, EC 2.3.1.16
   CoA + 3,22-dioxochol-4-en-24-oyl-CoA <-> acetyl-CoA(4-) + 3-oxo-23,24-bisnorchol-4-en-22-oyl-CoA  (intracellular)
   Genes: MetaCyc_GJAW_1063_MONOMER or MetaCyc_GJAW_2768_MONOMER

422. MNXR61995_i, EC 2.3.1.16
   CoA + 3-oxo-fatty acyl-CoA(4-) <-> acetyl-CoA(4-) + a 2,3,4-saturated fatty acyl CoA  (intracellular)
   Genes: MetaCyc_GJAW_1063_MONOMER or MetaCyc_GJAW_2768_MONOMER

423. MNXR63113_i, EC 2.3.1.16
   CoA + 3-oxodecanoyl-CoA <-> acetyl-CoA(4-) + octanoyl-CoA(4-)  (intracellular)
   Genes: MetaCyc_GJAW_1063_MONOMER

424. MNXR21332_i, EC 2.3.1.16
   CoA + 4-hydroxybenzoyl-acetyl-CoA <-> acetyl-CoA(4-) + 4-hydroxybenzoyl-CoA(4-)  (intracellular)
   Genes: MetaCyc_GJAW_1063_MONOMER or MetaCyc_GJAW_2768_MONOMER

425. TDPFUCACTRANS-RXN.c, EC 2.3.1.-, 2.3.1.210
   H(+) + CoA + dTDP-4-acetamido-4,6-dideoxy-D-galactose <-> dTDP-4-amino-4,6-dideoxy-D-galactose + acetyl-CoA(4-)  (intracellular)

426. dTDP-4-amino-4,6-dideoxy-D-galactose:2-oxoglutarate aminotransferase, EC 2.6.1.-, 2.6.1.59
   dTDP-4-amino-4,6-dideoxy-D-galactose + 2-oxoglutarate <-> dTDP-4-dehydro-6-deoxy-alpha-D-glucose + L-glutamate  (intracellular)
   Genes: MetaCyc_GJAW_248_MONOMER

427. MNXR37110_i, EC 6.3.2.17
   ATP + an N10-formyl-tetrahydrofolate + L-glutamate <-> ADP + an N10-formyl-tetrahydrofolate + phosphate  (intracellular)
   Genes: MetaCyc_GJAW_1018_MONOMER

428. MNXR37935_i, EC 6.3.2.17
   a 5,10-methylene-tetrahydrofolate + ATP + L-glutamate <-> a 5,10-methylene-tetrahydrofolate + ADP + phosphate  (intracellular)
   Genes: MetaCyc_GJAW_1018_MONOMER

429. MNXR37108_i, EC 6.3.2.17
   a tetrahydrofolate-glutamate + ATP + L-glutamate <-> a tetrahydrofolate-glutamate + ADP + phosphate  (intracellular)
   Genes: MetaCyc_GJAW_1018_MONOMER

430. MNXR62712_i, EC 2.6.1.-
   H(+) + 2-oxoglutarate + an aminated amine donor <-> L-glutamate + a deaminated amine donor  (intracellular)

431. MNXR2041_i, EC 6.2.1.2, 6.2.1.3
   diphosphate(3-) + AMP + octanoyl-CoA(4-) <-> CoA + ATP + octanoate  (intracellular)
   Genes: MetaCyc_GJAW_3834_MONOMER

432. MNXR61623_i, EC 2.8.3.9
   acetoacetate + butanoyl-CoA <-> butyrate + acetoacetyl-CoA  (intracellular)

433. MNXR10776_i, EC 3.1.1.13, 3.1.1.2, 3.1.1.3
   H(+) + butyrate + 1,2-dibutyrin <-> tributyrin + H2O  (intracellular)
   Genes: MetaCyc_GJAW_2994_MONOMER

434. MNXR62017_i, EC 2.3.1.39
   H(+) + holo-[acyl-carrier protein] + malonyl-CoA <-> CoA + a malonyl-[acp]  (intracellular)
   Genes: MetaCyc_GJAW_2009_MONOMER

435. MNXR64084_i, EC 2.3.1.41
   a cis-delta15-C34:1-[acp] + a malonyl-[acp] <-> a cis-delta17-3-oxo-C36:1-[acp] + CO(2) + holo-[acyl-carrier protein]  (intracellular)
   Genes: MetaCyc_GJAW_3476_MONOMER or MetaCyc_GJAW_2006_MONOMER or MetaCyc_GJAW_2010_MONOMER or MetaCyc_GJAW_2097_MONOMER

436. MNXR64086_i, EC 1.1.1.100
   H(+) + a cis-delta17-3-oxo-C36:1-[acp] + NADPH <-> a cis-delta17-3-hydroxyC36:1-[acp] + NADP(+)  (intracellular)
   Genes: MetaCyc_GJAW_2008_MONOMER

437. MNXR62624_i, EC 1.1.1.36
   H(+) + β-ketovaleryl-CoA + NADPH <-> (R)-3-hydroxyvaleryl-CoA + NADP(+)  (intracellular)

438. RXN-14050
   1-pyrroline-3-hydroxy-5-carboxylate + NADP(+) + 2 H2O <-> NADPH + H(+) + 4-hydroxy-L-glutamate: C5H8NO5  (intracellular)
   Genes: MetaCyc_GJAW_3799_MONOMER

439. 5,6,7,8-tetrahydropteridine:NADP+ oxidoreductase, EC 1.5.1.34
   H(+) + 6,7-dihydropteridine + NADPH <-> 5,6,7,8-tetrahydropteridine + NADP(+)  (intracellular)
   Genes: MetaCyc_GJAW_3362_MONOMER or MetaCyc_GJAW_2958_MONOMER

440. NADPH2:quinone oxidoreductase, EC 1.6.5.5
   a quinone + NADPH <-> NADP(+) + semiquinone  (intracellular)
   Genes: MetaCyc_GJAW_563_MONOMER

441. MNXR27149_i, EC 1.1.1.-
   H(+) + 3-keto-beta-D-galactose + NADPH <-> beta-D-galactose + NADP(+)  (intracellular)

442. MNXR22116_i, EC 3.2.1.23
   H2O + XXLG xyloglucan oligosaccharide <-> beta-D-galactose + XXXG xyloglucan oligosaccharide  (intracellular)
   Genes: MetaCyc_GJAW_2342_MONOMER

443. MNXR61701_i, EC 3.2.1.23
   H2O + a beta-D-galactoside <-> beta-D-galactose + a non galactosylated galactose acceptor  (intracellular)
   Genes: MetaCyc_GJAW_2342_MONOMER

444. MNXR61892_i, EC 3.2.1.108, 3.2.1.23
   H2O + alpha-lactose <-> beta-D-glucose + beta-D-galactose  (intracellular)
   Genes: MetaCyc_GJAW_2342_MONOMER

445. MNXR24841_i, EC 3.2.1.93
   H2O + alpha,alpha-trehalose 6-phosphate(2-) <-> beta-D-glucose + beta-D-glucose 6-phosphate(2-)  (intracellular)
   Genes: MetaCyc_GJAW_925_MONOMER

446. MNXR19762_i, EC 3.2.1.33
   beta-D-glucose + a debranched limit dextrin <-> a limit dextrin with short branches + H2O  (intracellular)

447. MNXR63669_i, EC 2.4.1.25
   limit dextrin <-> a limit dextrin with short branches  (intracellular)
   Genes: MetaCyc_GJAW_2796_MONOMER

448. 3-Ketolactose galactohydrolase, EC 3.2.1.23
   H2O + 3'-ketolactose <-> beta-D-glucose + 3-keto-beta-D-galactose  (intracellular)
   Genes: MetaCyc_GJAW_2342_MONOMER

449. MNXR39730_i, EC 2.4.1.25
   beta-D-glucose + alpha-maltotetraose <-> alpha-maltotriose + beta-maltose  (intracellular)
   Genes: MetaCyc_GJAW_2796_MONOMER

450. MNXR61672_i, EC 3.2.1.1
   starch + H2O <-> glucose + beta-maltose  (intracellular)
   Genes: MetaCyc_GJAW_3023_MONOMER or MetaCyc_GJAW_3587_MONOMER

451. MNXR39720_i, EC 3.2.1.20
   H2O + alpha-maltotriose <-> beta-maltose + alpha-D-glucose  (intracellular)

452. MNXR62566_i, EC 2.4.1.25
   linear maltodextrin + alpha-D-glucose <-> linear maltodextrin + beta-maltose  (intracellular)
   Genes: MetaCyc_GJAW_2796_MONOMER

453. 1,4-alpha-D-Glucan:orthophosphate alpha-D-glucosyltransferase, EC 2.4.1.1
   linear maltodextrin + phosphate <-> linear maltodextrin + alpha-D-glucose 1-phosphate(2-)  (intracellular)
   Genes: MetaCyc_GJAW_2795_MONOMER

454. MNXR37313_i
   beta-D-glucose 1-phosphate(2-) <-> alpha-D-glucose 1-phosphate(2-)  (intracellular)

455. MNXR61973_i, EC 2.4.1.1
   limit dextrin + alpha-D-glucose 1-phosphate(2-) <-> glycogen + phosphate  (intracellular)
   Genes: MetaCyc_GJAW_2795_MONOMER

456. MNXR61970_i, EC 2.4.1.18
   alpha-D-glucose <-> glycogen  (intracellular)
   Genes: MetaCyc_GJAW_2797_MONOMER

457. MNXR22897_i, EC 2.4.1.18
   glycogen <-> a glucosylated glycogenin  (intracellular)

458. MNXR37145_i, EC 2.4.1.1
   alpha-maltotetraose + alpha-D-glucose 1-phosphate(2-) <-> glycogen + phosphate  (intracellular)
   Genes: MetaCyc_GJAW_2795_MONOMER

459. MNXR37629_i, EC 2.4.1.1
   a long-linear glucan + phosphate <-> a long-linear glucan + alpha-D-glucose 1-phosphate(2-)  (intracellular)
   Genes: MetaCyc_GJAW_2795_MONOMER

460. MNXR22480_i, EC 3.2.1.1
   H2O + a long-linear glucan <-> a short glucan  (intracellular)
   Genes: MetaCyc_GJAW_3023_MONOMER or MetaCyc_GJAW_3587_MONOMER

461. MNXR22483_i, EC 2.4.1.25
   a long-linear glucan + alpha-D-glucose <-> a short glucan  (intracellular)
   Genes: MetaCyc_GJAW_2796_MONOMER

462. MNXR37560_i, EC 2.4.1.1
   a linear malto-oligosaccharide + phosphate <-> a linear malto-oligosaccharide + alpha-D-glucose 1-phosphate(2-)  (intracellular)
   Genes: MetaCyc_GJAW_2795_MONOMER

463. MNXR37839_i, EC 2.4.1.1
   alpha-D-glucose 1-phosphate(2-) <-> a debranched limit dextrin + phosphate  (intracellular)
   Genes: MetaCyc_GJAW_2795_MONOMER

464. MNXR63884_i, EC 3.2.1.33
   H2O + limit dextrin <-> alpha-maltotetraose + a debranched limit dextrin  (intracellular)
   Genes: MetaCyc_GJAW_3755_MONOMER

465. MNXR39737_i, EC 2.4.1.1
   alpha-maltotriose + alpha-D-glucose 1-phosphate(2-) <-> alpha-maltotetraose + phosphate  (intracellular)
   Genes: MetaCyc_GJAW_2795_MONOMER

466. MNXR63885_i, EC 2.4.1.1
   phosphate + alpha-D-glucose <-> alpha-D-glucose 1-phosphate(2-) + alpha-D-glucose  (intracellular)
   Genes: MetaCyc_GJAW_2795_MONOMER

467. MNXR61869_i, EC 3.2.1.1
   H2O + alpha-D-glucose <-> alpha-maltopentaose + alpha-D-glucose  (intracellular)
   Genes: MetaCyc_GJAW_3023_MONOMER or MetaCyc_GJAW_3587_MONOMER

468. MNXR61734_i, EC 3.2.1.1, 3.2.1.98
   H2O + alpha-D-glucose <-> alpha-maltohexaose + alpha-D-glucose  (intracellular)
   Genes: MetaCyc_GJAW_3023_MONOMER or MetaCyc_GJAW_3587_MONOMER